251226_iABA974_updated_ETC (AzizBenA/iABA974_SoF1_GEM): Histidine metabolism
Organism: an organism or community that the file does not name
11 reactions and 9 genes.
The model file names no subsystems; reactions are grouped by the subsystem or pathway that their identifiers have in BiGG, VMH, KEGG or MetaCyc, so a group may be only a fragment of its pathway.

1. Phosphoribosylpyrophosphate synthetase, EC 2.7.6.1
   ATP + Alpha-D-Ribose 5-phosphate ⇌ AMP + H+ + 5-Phospho-alpha-D-ribose 1-diphosphate  (cytosol)
   Genes: AAFOLC_22320

2. ATP phosphoribosyltransferase, EC 2.4.2.17
   ATP + 5-Phospho-alpha-D-ribose 1-diphosphate → Diphosphate + 1-(5-Phosphoribosyl)-ATP  (cytosol)

3. Phosphoribosyl-ATP pyrophosphatase, EC 3.6.1.31
   H2O + 1-(5-Phosphoribosyl)-ATP → H+ + Diphosphate + 1-(5-Phosphoribosyl)-AMP  (cytosol)
   Genes: AAFOLC_07475

4. Phosphoribosyl-AMP cyclohydrolase, EC 3.5.4.19
   H2O + 1-(5-Phosphoribosyl)-AMP → 1-(5-Phosphoribosyl)-5-[(5-phosphoribosylamino)methylideneamino]imidazole-4-carboxamide  (cytosol)
   Genes: AAFOLC_07475

5. 1-(5-phosphoribosyl)-5-[(5-phosphoribosylamino)methylideneamino)imidazole-4-carboxamide isomerase, EC 5.3.1.16
   1-(5-Phosphoribosyl)-5-[(5-phosphoribosylamino)methylideneamino]imidazole-4-carboxamide ⇌ 5-[(5-phospho-1-deoxyribulos-1-ylamino)methylideneamino]-1-(5-phosphoribosyl)imidazole-4-carboxamide  (cytosol)
   Genes: AAFOLC_03660

6. Imidazole-glycerol-3-phosphate synthase, EC 2.4.2.-, 4.1.3.-
   L-Glutamine + 5-[(5-phospho-1-deoxyribulos-1-ylamino)methylideneamino]-1-(5-phosphoribosyl)imidazole-4-carboxamide → 5-Amino-1-(5-Phospho-D-ribosyl)imidazole-4-carboxamide + D-erythro-1-(Imidazol-4-yl)glycerol 3-phosphate + L-Glutamate + H+  (cytosol)
   Genes: AAFOLC_03655 or AAFOLC_03665 or (AAFOLC_03655 and AAFOLC_03665)

7. Imidazoleglycerol-phosphate dehydratase, EC 4.2.1.19
   D-erythro-1-(Imidazol-4-yl)glycerol 3-phosphate → H2O + 3-(Imidazol-4-yl)-2-oxopropyl phosphate  (cytosol)
   Genes: AAFOLC_03675

8. Histidinol-phosphate transaminase, EC 2.6.1.9
   L-Glutamate + 3-(Imidazol-4-yl)-2-oxopropyl phosphate → 2-Oxoglutarate + L-Histidinol phosphate  (cytosol)
   Genes: AAFOLC_05145

9. Histidinol-phosphatase, EC 3.1.3.15
   H2O + L-Histidinol phosphate → L-Histidinol + Phosphate  (cytosol)
   Genes: AAFOLC_03675 or AAFOLC_09490

10. Histidinol dehydrogenase, cytosol, EC 1.1.1.23
   H2O + L-Histidinol + 2 NAD+ → 3 H+ + L-Histidine + 2 NADH  (cytosol)
   Genes: AAFOLC_07605

11. Histidinol dehydrogenase, EC 1.1.1.23
   H2O + L-Histidinol + 2 NAD+ → 3 H+ + L-Histidine + 2 NADH  (cytosol)
   Genes: AAFOLC_07605